Treponema_bryantii_NK4A124_[TrebryNK4A124_FD]-draft (thh32/MiMiC2): long-chain fatty acid activation
Organism: Treponema bryantii NK4A124
33 reactions and 4 genes.

- ATP + CoA + Butyrate -> H+ + AMP + PPi + Butyryl-CoA in the cytosol. Butanoate:CoA ligase (AMP-forming) (EC 6.2.1.3), encoded by scaffold00008_129241_127694 or scaffold00009_130019_128418 or scaffold00009_126757_125171 or scaffold00018_18813_20252.
- ATP + CoA + Palmitate -> H+ + AMP + PPi + Palmitoyl-CoA in the cytosol. Palmitate:CoA ligase (AMP-forming) (EC 6.2.1.3), encoded by scaffold00009_130019_128418 or scaffold00018_18813_20252.
- ATP + CoA + fa1 -> AMP + PPi + fa1coa in the cytosol. FACOAL140(ISO) (EC 6.2.1.3), encoded by scaffold00009_130019_128418 or scaffold00018_18813_20252.
- ATP + CoA + fa4 -> AMP + PPi + fa4coa in the cytosol. FACOAL150(anteiso) (EC 6.2.1.3), encoded by scaffold00009_130019_128418 or scaffold00018_18813_20252.
- ATP + CoA + fa3 -> AMP + PPi + fa3coa in the cytosol. FACOAL150(ISO) (EC 6.2.1.3), encoded by scaffold00009_130019_128418 or scaffold00018_18813_20252.
- ATP + CoA + fa6 -> AMP + PPi + fa6coa in the cytosol. FACOAL160(ISO) (EC 6.2.1.3), encoded by scaffold00009_130019_128418 or scaffold00018_18813_20252.
- ATP + CoA + fa12 -> AMP + PPi + fa12coa in the cytosol. FACOAL170(anteiso) (EC 6.2.1.3), encoded by scaffold00009_130019_128418 or scaffold00018_18813_20252.
- ATP + CoA + fa11 -> AMP + PPi + fa11coa in the cytosol. FACOAL170(ISO) (EC 6.2.1.3), encoded by scaffold00009_130019_128418 or scaffold00018_18813_20252.
- ATP + CoA + Myristic acid -> H+ + AMP + PPi + Myristoyl-CoA in the cytosol. acyl-coenzyme A ligase (EC 6.2.1.3), encoded by scaffold00009_130019_128418 or scaffold00018_18813_20252.
- ATP [cytosol] + CoA [cytosol] + H+ [extracellular space] + Decanoate [extracellular space] -> 2 H+ [cytosol] + AMP [cytosol] + PPi [cytosol] + Decanoyl-CoA [cytosol]. fatty-acid-CoA ligase (decanoate transport via vectoral Co-A coupling) (EC 6.2.1.3), encoded by scaffold00009_130019_128418 or scaffold00018_18813_20252.
- ATP [cytosol] + CoA [cytosol] + H+ [extracellular space] + ddca [extracellular space] -> 2 H+ [cytosol] + AMP [cytosol] + PPi [cytosol] + Lauroyl-CoA [cytosol]. fatty-acid-CoA ligase (dodecanoate transport via vectoral Co-A coupling) (EC 6.2.1.3), encoded by scaffold00009_130019_128418 or scaffold00018_18813_20252.
- ATP [cytosol] + CoA [cytosol] + H+ [extracellular space] + Myristic acid [extracellular space] -> 2 H+ [cytosol] + AMP [cytosol] + PPi [cytosol] + Myristoyl-CoA [cytosol]. fatty-acid-CoA ligase (tetradecanoate transport via vectoral Co-A coupling) (EC 6.2.1.3), encoded by scaffold00009_130019_128418 or scaffold00018_18813_20252.
- ATP [cytosol] + CoA [cytosol] + H+ [extracellular space] + tetradecenoate [extracellular space] -> H+ [cytosol] + AMP [cytosol] + PPi [cytosol] + Tetradecenoyl-CoA [cytosol]. fatty-acid-CoA ligase (tetradecenoate transport via vectoral Co-A coupling) (EC 6.2.1.3), encoded by scaffold00009_130019_128418 or scaffold00018_18813_20252.
- ATP [cytosol] + CoA [cytosol] + H+ [extracellular space] + Palmitate [extracellular space] -> 2 H+ [cytosol] + AMP [cytosol] + PPi [cytosol] + Palmitoyl-CoA [cytosol]. fatty-acid-CoA ligase (hexadecanoate transport via vectoral Co-A coupling) (EC 6.2.1.3), encoded by scaffold00009_130019_128418 or scaffold00018_18813_20252.
- ATP [cytosol] + CoA [cytosol] + H+ [extracellular space] + hexadecenoate [extracellular space] -> H+ [cytosol] + AMP [cytosol] + PPi [cytosol] + Hexadecenoyl-CoA [cytosol]. fatty-acid-CoA ligase (hexadecenoate transport via vectoral Co-A coupling) (EC 6.2.1.3), encoded by scaffold00009_130019_128418 or scaffold00018_18813_20252.
- ATP [cytosol] + CoA [cytosol] + H+ [extracellular space] + ocdca [extracellular space] -> 2 H+ [cytosol] + AMP [cytosol] + PPi [cytosol] + strcoa [cytosol]. fatty-acid-CoA ligase (octadecanoate transport via vectoral Co-A coupling) (EC 6.2.1.3), encoded by scaffold00009_130019_128418 or scaffold00018_18813_20252.
- ATP [cytosol] + CoA [cytosol] + H+ [extracellular space] + octadecenoate [extracellular space] -> H+ [cytosol] + AMP [cytosol] + PPi [cytosol] + Octadecenoyl-CoA [cytosol]. fatty-acid-CoA ligase (octadecenoate transport via vectoral Co-A coupling) (EC 6.2.1.3), encoded by scaffold00009_130019_128418 or scaffold00018_18813_20252.
- ATP [cytosol] + CoA [cytosol] + H+ [extracellular space] + Hexanoate [extracellular space] -> 2 H+ [cytosol] + AMP [cytosol] + PPi [cytosol] + Hexanoyl-CoA [cytosol]. fatty-acid-CoA ligase (hexanoate transport via vectoral Co-A coupling) (EC 6.2.1.3), encoded by scaffold00009_130019_128418 or scaffold00018_18813_20252.
- ATP [cytosol] + CoA [cytosol] + H+ [extracellular space] + octanoate [extracellular space] -> 2 H+ [cytosol] + AMP [cytosol] + PPi [cytosol] + Octanoyl-CoA [cytosol]. fatty-acid-CoA ligase (octanoate transport via vectoral Co-A coupling) (EC 6.2.1.3), encoded by scaffold00009_130019_128418 or scaffold00018_18813_20252.
- ATP + CoA + octanoate -> H+ + AMP + PPi + Octanoyl-CoA in the cytosol. octanoyl-CoA ligase (EC 6.2.1.3), encoded by scaffold00009_130019_128418 or scaffold00018_18813_20252.
- ATP + CoA + octadecynoate -> AMP + PPi + Octadecynoyl-CoA in the cytosol. fatty-acid--CoA ligase (octadecynoate) (EC 6.2.1.3), encoded by scaffold00009_130019_128418 or scaffold00018_18813_20252.
- ATP + CoA + ocdca -> H+ + AMP + PPi + strcoa in the cytosol. acyl-coenzyme A ligase (EC 6.2.1.3), encoded by scaffold00009_130019_128418 or scaffold00018_18813_20252.
- ATP + CoA + ddca -> H+ + AMP + PPi + Lauroyl-CoA in the cytosol. acyl-coenzyme A ligase (EC 6.2.1.3), encoded by scaffold00009_130019_128418 or scaffold00018_18813_20252.
- ATP + CoA + Decanoate -> H+ + AMP + PPi + Decanoyl-CoA in the cytosol. fatty-acid--CoA ligase (decanoate), peroxisomal (EC 6.2.1.3), encoded by scaffold00009_130019_128418 or scaffold00018_18813_20252.
- ATP + CoA + Fatty acid (Iso-C16:1) <-> H+ + AMP + PPi + Iso-C16:1 CoA in the cytosol. fatty-acid--CoA ligase (Iso-C16:1) (EC 6.2.1.3), encoded by scaffold00009_130019_128418 or scaffold00018_18813_20252.
- ATP + CoA + Fatty acid (Anteiso-C17:1) <-> H+ + AMP + PPi + Anteiso-C17:1 CoA in the cytosol. fatty-acid--CoA ligase (anteiso-C17:1) (EC 6.2.1.3), encoded by scaffold00009_130019_128418 or scaffold00018_18813_20252.
- ATP + CoA + Fatty acid (Iso-C17:1) <-> H+ + AMP + PPi + Iso-C17:1 CoA in the cytosol. fatty-acid--CoA ligase (Iso-C17:1) (EC 6.2.1.3), encoded by scaffold00009_130019_128418 or scaffold00018_18813_20252.
- ATP + CoA + fa1 -> AMP + PPi + Iso-C14:0 CoA in the cytosol. fatty-acid--CoA ligase (Iso-C14:0) (EC 6.2.1.3), encoded by scaffold00009_130019_128418 or scaffold00018_18813_20252.
- ATP + CoA + fa4 -> AMP + PPi + Anteiso-C15:0 CoA in the cytosol. fatty-acid--CoA ligase (anteiso-C15:0) (EC 6.2.1.3), encoded by scaffold00009_130019_128418 or scaffold00018_18813_20252.
- ATP + CoA + fa3 -> AMP + PPi + Iso-C15:0 CoA in the cytosol. fatty-acid--CoA ligase (Iso-C15:0) (EC 6.2.1.3), encoded by scaffold00009_130019_128418 or scaffold00018_18813_20252.
- ATP + CoA + fa6 -> AMP + PPi + Iso-C16:0 CoA in the cytosol. fatty-acid--CoA ligase (Iso-C16:0) (EC 6.2.1.3), encoded by scaffold00009_130019_128418 or scaffold00018_18813_20252.
- ATP + CoA + fa11 -> AMP + PPi + Iso-C17:0 CoA in the cytosol. fatty-acid--CoA ligase (Iso-C17:0) (EC 6.2.1.3), encoded by scaffold00009_130019_128418 or scaffold00018_18813_20252.
- ATP + CoA + Oleate -> H+ + AMP + PPi + cis-octadec-9-enoyl-coa in the cytosol. acyl coa transferase (c18:1(c9)) (EC 6.2.1.3), encoded by scaffold00009_130019_128418 or scaffold00018_18813_20252.